KBase model GCF_000067165.1: Biotin metabolism
Organism: Sorangium cellulosum So ce56
3 reactions and 3 genes.
The model file names no subsystems; reactions are grouped by the subsystem or pathway that their identifiers have in BiGG, VMH, KEGG or MetaCyc, so a group may be only a fragment of its pathway.

1. 6-Carboxyhexanoyl-CoA:L-alanine C-carboxyhexanoyltransferase (decarboxylating), EC 2.3.1.47
   L-Alanine + H+ + Pimeloyl-CoA -> CoA + CO2 + 8-Amino-7-oxononanoate  (cytosol)
   Genes: SCE_RS41800
   KEGG R03210

2. S-Adenosyl-L-methionine:8-amino-7-oxononanoate aminotransferase, EC 2.6.1.62
   S-Adenosyl-L-methionine + 8-Amino-7-oxononanoate <-> 7-8-Diaminononanoate + S-Adenosyl-4-methylthio-2-oxobutanoate  (cytosol)
   Genes: SCE_RS03635
   KEGG R03231

3. 7,8-Diaminononanoate:carbon-dioxide cyclo-ligase, EC 6.3.3.3
   ATP + CO2 + 7-8-Diaminononanoate -> ADP + Phosphate + 3 H+ + Dethiobiotin  (cytosol)
   Genes: SCE_RS41805
   KEGG R03182